Galactose metabolism in Klebsiella pneumoniae subsp pneumoniae ST512 K30BO
Subsystem of AGORA2 Klebsiella pneumoniae subsp pneumoniae ST512 K30BO, a genome-scale metabolic model of Klebsiella pneumoniae subsp pneumoniae ST512 K30BO, version 2.01. It holds 14 reactions and 23 genes.
Reactions are grouped by the subsystem they have in other AGORA2 strains.

reaction | equation | compartment | EC | gene rule | PMID
2-dehydro-3-deoxygalactonokinase | 2-Dehydro-3-deoxy-D-galactonate + ATP → 2-Dehydro-3-deoxy-D-galactonate 6-phosphate + ADP + H+ | cytoplasm | 2.7.1.58 | BN18_RS02195 | -
2-dehydro-3-deoxy-6-phosphogalactonate aldolase | 2-Dehydro-3-deoxy-D-galactonate 6-phosphate ⇌ Glyceraldehyde 3-phosphate + Pyruvate | cytoplasm | 4.1.2.21 | BN18_RS02190 or BN18_RS22980 | -
Tagatose-bisphosphate aldolase | D-Tagatose 1,6-biphosphate ⇌ Dihydroxyacetone phosphate + Glyceraldehyde 3-phosphate | cytoplasm | 4.1.2.40 | BN18_RS03100 | -
galactose-6-phosphate isomerase | 6-Phospho-D-galactose ⇌ D-Tagatose 6-phosphate | cytoplasm | 5.3.1.26 | WP_002888357.1 or BN18_RS07220 | -
Galactitol-1-phosphate dehydrogenase | Galactitol 1-phosphate + NAD+ ⇌ H+ + NADH + D-Tagatose 6-phosphate | cytoplasm | 1.1.1.251 | BN18_RS16260 or WP_002918123.1 or WP_002918123.1 or BN18_RS16260 | -
galactitol-1-phosphate:NAD+ oxidoreductase | Galactitol 1-phosphate + NAD+ ⇌ L-Tagatose 6-phosphate + NADH | cytoplasm | - | WP_002918123.1 or BN18_RS16260 | -
3-Ketolactose galactohydrolase | 3-Ketolactose + H2O ⇌ 3-Keto-beta-D-galactose + beta D-glucose | cytoplasm | - | BN18_RS04340 or BN18_RS07860 or WP_002892001.1 or BN18_RS18195 | -
b-galactosidase | H2O + Lactose → D-Galactose + D-glucose | cytoplasm | 3.2.1.23 | BN18_RS18195 or WP_002892001.1 or BN18_RS07860 or BN18_RS04340 or BN18_RS04340 or WP_002892001.1 or BN18_RS07860 or BN18_RS18195 | -
Galactokinase | ATP + D-Galactose → ADP + D-galactopyranose 1-phosphate + H+ | cytoplasm | 2.7.1.6 | BN18_RS13815 or WP_002895144.1 | -
Galactose-1-Phosphate Uridylyltransferase | D-galactopyranose 1-phosphate + H+ + UTP ⇌ Diphosphate + UDP-D-galactose(2-) | cytoplasm | 2.7.7.10, 2.7.7.64 | WP_002895147.1 or BN18_RS13810 | -
UDPglucose 4-Epimerase | UDPglucose ⇌ UDP-D-galactose(2-) | cytoplasm | 5.1.3.2 | WP_002895150.1 or BN18_RS13805 | -
UDPglucose-Hexose-1-Phosphate Uridylyltransferase | D-galactopyranose 1-phosphate + UDPglucose ⇌ D-Glucose 1-phosphate + UDP-D-galactose(2-) | cytoplasm | 2.7.7.12 | - | -
UTP-Glucose-1-Phosphate Uridylyltransferase | D-Glucose 1-phosphate + H+ + UTP ⇌ Diphosphate + UDPglucose | cytoplasm | 2.7.7.9 | BN18_RS21105 or WP_002910105.1 or BN18_RS11875 | -
1,4-Lactone hydroxyacylhydrolase | 1,4-Lactone + H2O ⇌ 4-Hydroxyacid + H+ | cytoplasm | - | WP_002910438.1 or WP_002889433.1 | -

Genes: BN18_RS02195, BN18_RS02190, BN18_RS22980, WP_002888357.1, BN18_RS07220, BN18_RS13815, WP_002895144.1, WP_002895147.1, BN18_RS13810, BN18_RS21105, WP_002910105.1, BN18_RS11875, BN18_RS16260, WP_002918123.1, BN18_RS04340, BN18_RS07860, WP_002892001.1, BN18_RS18195, WP_002910438.1, WP_002889433.1, BN18_RS03100, WP_002895150.1, BN18_RS13805